Porphyrin metabolism - Xanthomonas citri pv. citri UI7
KEGG pathway xcu00860
Organism: Xanthomonas citri pv. citri UI7 (Prokaryotes > Bacteria > other Gammaproteobacteria > Xanthomonas)
The steps and any description are KEGG's general ones. This genome's genes are matched to them by orthology.
Class: Metabolism > Metabolism of cofactors and vitamins

Heme biosynthesis, plants and bacteria, glutamate => heme (module M00121, complete in this genome)
1. L-Glutamate => L-Glutamyl-tRNA(Glu). tRNA(Glu) + L-Glutamate + ATP <=> L-Glutamyl-tRNA(Glu) + Diphosphate + AMP (R05578, EC 6.1.1.17). Catalysed by glutamyl-tRNA synthetase: J159_03013.
2. L-Glutamyl-tRNA(Glu) => (S)-4-Amino-5-oxopentanoate. L-Glutamyl-tRNA(Glu) + NADPH + H+ <=> (S)-4-Amino-5-oxopentanoate + tRNA(Glu) + NADP+ (R04109, EC 1.2.1.70). Catalysed by glutamyl-tRNA reductase: J159_01068.
3. (S)-4-Amino-5-oxopentanoate => 5-Aminolevulinate. 5-Aminolevulinate <=> (S)-4-Amino-5-oxopentanoate (R02272, EC 5.4.3.8). Catalysed by glutamate-1-semialdehyde 2,1-aminomutase: J159_04372, J159_03579.
4. 5-Aminolevulinate => Porphobilinogen. 2 5-Aminolevulinate <=> Porphobilinogen + 2 H2O (R00036, EC 4.2.1.24). Catalysed by porphobilinogen synthase: J159_04167.
5. Porphobilinogen => Hydroxymethylbilane. 4 Porphobilinogen + H2O <=> Hydroxymethylbilane + 4 Ammonia (R00084, EC 2.5.1.61). Catalysed by hydroxymethylbilane synthase: J159_00741.
6. Hydroxymethylbilane => Uroporphyrinogen III. Hydroxymethylbilane <=> Uroporphyrinogen III + H2O (R03165, EC 4.2.1.75). Catalysed by uroporphyrinogen-III synthase: J159_00331.
7. Uroporphyrinogen III => Coproporphyrinogen III. Uroporphyrinogen III <=> Coproporphyrinogen III + 4 CO2 (R03197, EC 4.1.1.37). Catalysed by uroporphyrinogen decarboxylase: J159_03174.
8. Coproporphyrinogen III => Protoporphyrinogen IX. Coproporphyrinogen III + Oxygen <=> Protoporphyrinogen IX + 2 CO2 + 2 H2O (R03220, EC 1.3.3.3). Catalysed by coproporphyrinogen III oxidase: J159_04237.
9. Protoporphyrinogen IX => Protoporphyrin. Protoporphyrinogen IX + 3 Acceptor <=> Protoporphyrin + 3 Reduced acceptor (R12605, EC 1.3.99.-). Catalysed by protoporphyrinogen IX oxidase: J159_01544.
10. Protoporphyrin => Heme. Protoporphyrin + Fe2+ <=> Heme + 2 H+ (R00310, EC 4.98.1.1). Catalysed by protoporphyrin/coproporphyrin ferrochelatase: J159_04352.

Cobalamin biosynthesis, cobyrinate a,c-diamide => cobalamin (module M00122, complete in this genome)
1. Cob(II)yrinate a,c diamide => Adenosyl cobyrinate a,c diamide. 2 ATP + 2 Cob(II)yrinate a,c diamide + [Reduced NADPH---hemoprotein reductase] <=> 2 Triphosphate + 2 Adenosyl cobyrinate a,c diamide + [Oxidized NADPH---hemoprotein reductase] (R12184, EC 2.5.1.17). Catalysed by cob(I)alamin adenosyltransferase: J159_00994; cob(I)alamin adenosyltransferase: J159_03349.
2. Adenosyl cobyrinate a,c diamide => Adenosyl cobyrinate hexaamide. Adenosyl cobyrinate a,c diamide + 4 L-Glutamine + 4 ATP + 4 H2O <=> Adenosyl cobyrinate hexaamide + 4 L-Glutamate + 4 Orthophosphate + 4 ADP (R05225, EC 6.3.5.10). Catalysed by adenosylcobyric acid synthase: J159_03345.
3. Adenosyl cobyrinate hexaamide => Adenosyl cobinamide. ATP + Adenosyl cobyrinate hexaamide + (R)-1-Aminopropan-2-ol <=> ADP + Orthophosphate + Adenosyl cobinamide (R07302, EC 6.3.1.10). Catalysed by cobalamin biosynthesis protein CobC: J159_03346; adenosylcobinamide-phosphate synthase: J159_03348.
4. Adenosyl cobinamide => Adenosyl cobinamide phosphate. Adenosyl cobinamide + ATP <=> Adenosyl cobinamide phosphate + ADP (R05221, EC 2.7.1.156). Catalysed by adenosylcobinamide kinase / adenosylcobinamide-phosphate guanylyltransferase: J159_03344. Alternatively: Adenosyl cobinamide + GTP <=> Adenosyl cobinamide phosphate + GDP (R06558, EC 2.7.1.156). Catalysed by adenosylcobinamide kinase / adenosylcobinamide-phosphate guanylyltransferase: J159_03344.
Alternative to steps 3-4: Adenosyl cobyrinate hexaamide => Adenosyl cobinamide phosphate. Adenosyl cobyrinate hexaamide + D-1-Aminopropan-2-ol O-phosphate + ATP <=> Adenosyl cobinamide phosphate + ADP + Orthophosphate (R06529, EC 6.3.1.10). Catalysed by cobalamin biosynthesis protein CobC: J159_03346; adenosylcobinamide-phosphate synthase: J159_03348.
5. Adenosyl cobinamide phosphate => Adenosine-GDP-cobinamide. Adenosyl cobinamide phosphate + GTP <=> Adenosine-GDP-cobinamide + Diphosphate (R05222, EC 2.7.7.62). Catalysed by adenosylcobinamide kinase / adenosylcobinamide-phosphate guanylyltransferase: J159_03344.
6. New starting compound: Dimethylbenzimidazole => N1-(5-Phospho-alpha-D-ribosyl)-5,6-dimethylbenzimidazole. Nicotinate D-ribonucleotide + Dimethylbenzimidazole <=> Nicotinate + N1-(5-Phospho-alpha-D-ribosyl)-5,6-dimethylbenzimidazole + H+ (R04148, EC 2.4.2.21). Catalysed by nicotinate-nucleotide--dimethylbenzimidazole phosphoribosyltransferase: J159_03343.
7. N1-(5-Phospho-alpha-D-ribosyl)-5,6-dimethylbenzimidazole => alpha-Ribazole. N1-(5-Phospho-alpha-D-ribosyl)-5,6-dimethylbenzimidazole + H2O <=> alpha-Ribazole + Orthophosphate (R04594, EC 3.1.3.73). Catalysed by alpha-ribazole phosphatase: J159_03342.
8. Adenosine-GDP-cobinamide + alpha-Ribazole => Cobamide coenzyme. Cobamide coenzyme + GMP <=> Adenosine-GDP-cobinamide + alpha-Ribazole (R05223, EC 2.7.8.26). Catalysed by adenosylcobinamide-GDP ribazoletransferase: J159_03341.

Siroheme biosynthesis, glutamyl-tRNA => siroheme (module M00846, complete in this genome)
1. L-Glutamyl-tRNA(Glu) => (S)-4-Amino-5-oxopentanoate. Reaction R04109 (J159_01068), as in step 2 of module M00121.
2. (S)-4-Amino-5-oxopentanoate => 5-Aminolevulinate. Reaction R02272 (J159_04372, J159_03579), as in step 3 of module M00121.
3. 5-Aminolevulinate => Porphobilinogen. Reaction R00036 (J159_04167), as in step 4 of module M00121.
4. Porphobilinogen => Hydroxymethylbilane. Reaction R00084 (J159_00741), as in step 5 of module M00121.
5. Hydroxymethylbilane => Uroporphyrinogen III. Reaction R03165 (J159_00331), as in step 6 of module M00121.
6. Uroporphyrinogen III => Precorrin 2. 2 S-Adenosyl-L-methionine + Uroporphyrinogen III <=> 2 S-Adenosyl-L-homocysteine + Precorrin 2 (R03194, EC 2.1.1.107). Catalysed by uroporphyrin-III C-methyltransferase / precorrin-2 dehydrogenase / sirohydrochlorin ferrochelatase: J159_03499; uroporphyrin-III C-methyltransferase: J159_02304; uroporphyrin-III C-methyltransferase: J159_00330.
7. Precorrin 2 => Sirohydrochlorin. Precorrin 2 + NAD+ <=> Sirohydrochlorin + NADH + H+ (R03947, EC 1.3.1.76). Catalysed by uroporphyrin-III C-methyltransferase / precorrin-2 dehydrogenase / sirohydrochlorin ferrochelatase: J159_03499; precorrin-2 dehydrogenase: J159_02306.
8. Sirohydrochlorin => Siroheme. Siroheme + 2 H+ <=> Fe2+ + Sirohydrochlorin (R02864, EC 4.99.1.4). Catalysed by uroporphyrin-III C-methyltransferase / precorrin-2 dehydrogenase / sirohydrochlorin ferrochelatase: J159_03499.

Further reactions
Coproporphyrin III => Fe-coproporphyrin III. Fe-coproporphyrin III + 2 H+ <=> Coproporphyrin III + Fe2+ (R11329, EC 4.99.1.9). Catalysed by protoporphyrin/coproporphyrin ferrochelatase: J159_04352.
Cob(I)yrinate a,c diamide => Adenosyl cobyrinate a,c diamide. Cob(I)yrinate a,c diamide + ATP <=> Adenosyl cobyrinate a,c diamide + Triphosphate (R05220, EC 2.5.1.17). Catalysed by cob(I)alamin adenosyltransferase: J159_00994; cob(I)alamin adenosyltransferase: J159_03349.
Uroporphyrinogen I => Coproporphyrinogen I. Uroporphyrinogen I <=> Coproporphyrinogen I + 4 CO2 (R04972, EC 4.1.1.37). Catalysed by uroporphyrinogen decarboxylase: J159_03174.
Fe2+ => Fe3+. Oxygen + 4 Fe2+ + 4 H+ <=> 4 Fe3+ + 2 H2O (R00078, EC 1.16.3.1). Catalysed by bacterioferritin: J159_01280, J159_00612, J159_01581.
Heme => Heme O. Heme + H2O + trans,trans-Farnesyl diphosphate <=> Heme O + Diphosphate (R07411, EC 2.5.1.141). Catalysed by heme o synthase: J159_04029.
Heme O => Heme A. Heme O + H2O + 2 Acceptor <=> Heme A + 2 Reduced acceptor (R07412, EC 1.17.99.9). Catalysed by heme a synthase: J159_04030.
Cob(I)alamin => Cobamide coenzyme. ATP + Cob(I)alamin <=> Triphosphate + Cobamide coenzyme (R01492, EC 2.5.1.17). Catalysed by cob(I)alamin adenosyltransferase: J159_00994; cob(I)alamin adenosyltransferase: J159_03349.
Cobinamide => Adenosyl cobinamide. ATP + Cobinamide <=> Triphosphate + Adenosyl cobinamide (R07268, EC 2.5.1.17). Catalysed by cob(I)alamin adenosyltransferase: J159_00994; cob(I)alamin adenosyltransferase: J159_03349.

Modules complete in this genome
Heme biosynthesis, plants and bacteria, glutamate => heme (M00121)
Cobalamin biosynthesis, cobyrinate a,c-diamide => cobalamin (M00122)
Siroheme biosynthesis, glutamyl-tRNA => siroheme (M00846)
